One subsystem of Model Exported from COBRA Toolbox (emilpaulitz/PCM), a genome-scale metabolic model of an organism or community that the file does not name: 5 reactions and 2 genes.

- 2 H+, proton + Chorismate + 2.85024 prot_Q9M9V6 => Isochorismate in the chloroplast. chorismate hydroxymutase (EC 5.4.4.2), encoded by At1g18870.
- Isochorismate + 9.62747 prot_Q9M9V6 => 2 H+, proton + Chorismate in the chloroplast. chorismate hydroxymutase (reversible) (EC 5.4.4.2), encoded by At1g18870.
- 2 H+, proton + Chorismate + 2.85887 prot_Q9S7H8 => Isochorismate in the chloroplast. chorismate hydroxymutase (EC 5.4.4.2), encoded by At1g74710.
- Isochorismate + 9.65664 prot_Q9S7H8 => 2 H+, proton + Chorismate in the chloroplast. chorismate hydroxymutase (reversible) (EC 5.4.4.2), encoded by At1g74710.
- Isochorismate [chloroplast] => Isochorismate [cytosol]. Isochorismate transporter, precursor for SA production, no gene assigned.

Genes: At1g18870, At1g74710

Subsystem: Salicylic acid biosynthesis